Terpenoid backbone biosynthesis in Lactobacillus helveticus
Subsystem of Lactobacillus helveticus strain M92 (Tjmoutinho/Lactobacillus), a genome-scale metabolic model of Lactobacillus helveticus. It holds 9 reactions and 8 genes.
The model file names no subsystems; reactions are grouped by the subsystem or pathway that their identifiers have in BiGG, VMH, KEGG or MetaCyc, so a group may be only a fragment of its pathway.

reaction | equation | compartment | EC | gene rule | PMID
rxn01607_c: ATP:(R)-mevalonate 5-phosphotransferase | ATP + Mevalonic acid <=> ADP + H+ + 5-phosphomevalonate | cytosol | 2.7.1.36 | 1587_._159_._peg_._320 or 1587_._159_._peg_._1923 | -
rxn02322_c: ATP:(R)-5-phosphomevalonate phosphotransferase | ATP + H+ + 5-phosphomevalonate <=> ADP + 5-diphosphomevalonate | cytosol | 2.7.4.2 | 1587_._159_._peg_._322 | -
rxn00829_c: ATP:(R)-5-diphosphomevalonate carboxy-lyase (adding ATP; isopentenyl-diphosphate-forming) | ATP + 5-diphosphomevalonate => ADP + Phosphate + CO2 + Isopentenyldiphosphate | cytosol | 4.1.1.33 | 1587_._159_._peg_._321 | -
rxn00830_c: Isopentenyl-diphosphate delta3-delta2-isomerase | Isopentenyldiphosphate <=> DMAPP | cytosol | 5.3.3.2 | 1587_._159_._peg_._323 | -
rxn01213_c: Dimethylallyl-diphosphate:isopentenyl-diphosphate | Isopentenyldiphosphate + DMAPP => PPi + H+ + Geranyldiphosphate | cytosol | 2.5.1.1 | 1587_._159_._peg_._2184 | -
rxn01466_c: Geranyl-diphosphate:isopentenyl-diphosphate geranyltrans-transferase | Isopentenyldiphosphate + Geranyldiphosphate => PPi + H+ + Farnesyldiphosphate | cytosol | 2.5.1.10 | 1587_._159_._peg_._2184 or 1587_._159_._peg_._2184 | -
rxn09345_c: Undecaprenyl diphosphate synthase | 8 Isopentenyldiphosphate + Farnesyldiphosphate <=> 8 PPi + 8 H+ + Bactoprenyl diphosphate | cytosol | 2.5.1.31 | 1587_._159_._peg_._2033 | -
rxn13477_c: (2E,6E)-farnesyl-diphosphate:isopentenyl-diphosphate farnesyltranstransferase (adding 3 isopentenyl units) | 3 Isopentenyldiphosphate + Farnesyldiphosphate => 3 PPi + 3 H+ + all-trans-Hexaprenyl diphosphate | cytosol | 2.5.1.83 | - | -
rxn01500_c: (R)-Mevalonate:NAD+ oxidoreductase (CoA-acetylating) | 2 NAD + CoA + Mevalonic acid <=> 2 NADH + 2 H+ + HMG-CoA | cytosol | 1.1.1.88 | 1587_._159_._peg_._83 | -

Genes: 1587_._159_._peg_._323, 1587_._159_._peg_._321, 1587_._159_._peg_._320, 1587_._159_._peg_._1923, 1587_._159_._peg_._83, 1587_._159_._peg_._2184, 1587_._159_._peg_._322, 1587_._159_._peg_._2033